Pathway: Metabolic pathways - Limnobaculum zhutongyuii (part 3 of 7)
KEGG pathway prag01100
Organism: Limnobaculum zhutongyuii (Prokaryotes > Bacteria > Enterobacteria > Limnobaculum)
Projected from a reference pathway through KEGG orthologs, so not all of it need apply to this organism.

Guanine ribonucleotide biosynthesis, IMP => GDP,GTP (module M00050, complete in this genome):
(2) Xanthosine 5'-phosphate <=> GMP. ATP + Xanthosine 5'-phosphate + Ammonia <=> AMP + Diphosphate + GMP (R01230, EC 6.3.5.2). Catalysed by GMP synthase (glutamine-hydrolysing): guaA (EKN56_17550). Alternatively: ATP + Xanthosine 5'-phosphate + L-Glutamine + H2O <=> AMP + Diphosphate + GMP + L-Glutamate (R01231, EC 6.3.5.2). Catalysed by GMP synthase (glutamine-hydrolysing): guaA.
(3) GMP <=> GDP. ATP + GMP <=> ADP + GDP (R00332, EC 2.7.4.8). Catalysed by guanylate kinase: EKN56_00455.
(4) GDP <=> GTP. ATP + GDP <=> ADP + GTP (R00330, EC 2.7.4.6). Catalysed by nucleoside-diphosphate kinase: EKN56_17620.

Pyrimidine ribonucleotide biosynthesis, UMP => UDP/UTP,CDP/CTP (module M00052, complete in this genome):
(1) UMP <=> UDP. ATP + UMP <=> ADP + UDP (R00158, EC 2.7.4.22). Catalysed by uridylate kinase: EKN56_04055.
(2) UDP <=> UTP. ATP + UDP <=> ADP + UTP (R00156, EC 2.7.4.6). Catalysed by nucleoside-diphosphate kinase: EKN56_17620.
(3) UTP <=> CTP. ATP + UTP + Ammonia <=> ADP + Orthophosphate + CTP (R00571, EC 6.3.4.2). Catalysed by CTP synthase: pyrG (EKN56_12330). Alternatively: ATP + UTP + L-Glutamine + H2O <=> ADP + Orthophosphate + CTP + L-Glutamate (R00573, EC 6.3.4.2). Catalysed by CTP synthase: pyrG.
(4) CTP <=> CDP. ATP + CDP <=> ADP + CTP (R00570, EC 2.7.4.6). Catalysed by nucleoside-diphosphate kinase: EKN56_17620.

Glucuronate degradation, glucuronate => pyruvate + glyceraldehyde-3P (module M00061, complete in this genome):
(1) D-Glucuronate <=> D-Fructuronate (R01482, EC 5.3.1.12). Catalysed by glucuronate isomerase: uxaC (EKN56_02355), uxaC (EKN56_03645).
(2) D-Fructuronate <=> D-Mannonate. D-Mannonate + NAD+ <=> D-Fructuronate + NADH + H+ (R02454, EC 1.1.1.57). Catalysed by fructuronate reductase: EKN56_02350, EKN56_18710.
(3) D-Mannonate <=> 2-Dehydro-3-deoxy-D-gluconate. D-Mannonate <=> 2-Dehydro-3-deoxy-D-gluconate + H2O (R05606, EC 4.2.1.8). Catalysed by mannonate dehydratase: uxuA (EKN56_02325); mannonate dehydratase: EKN56_00535, EKN56_18695.
(4) 2-Dehydro-3-deoxy-D-gluconate <=> 2-Dehydro-3-deoxy-6-phospho-D-gluconate. ATP + 2-Dehydro-3-deoxy-D-gluconate <=> ADP + 2-Dehydro-3-deoxy-6-phospho-D-gluconate (R01541, EC 2.7.1.45). Catalysed by 2-dehydro-3-deoxygluconokinase: EKN56_00490, EKN56_19270.
(5) 2-Dehydro-3-deoxy-6-phospho-D-gluconate <=> Pyruvate + D-Glyceraldehyde 3-phosphate. 2-Dehydro-3-deoxy-6-phospho-D-gluconate <=> D-Glyceraldehyde 3-phosphate + Pyruvate (R05605, EC 4.1.2.14). Catalysed by 2-dehydro-3-deoxyphosphogluconate aldolase / (4S)-4-hydroxy-2-oxoglutarate aldolase: EKN56_08850; 2-dehydro-3-deoxy-phosphogluconate aldolase: EKN56_11335.

ADP-LDmanHep biosynthesis, sedoheptulose-7P => ADP-LDmanHep (module M00064, complete in this genome):
(1) Sedoheptulose 7-phosphate <=> D-glycero-beta-D-manno-Heptose 7-phosphate (R05645, EC 5.3.1.28). Catalysed by D-sedoheptulose 7-phosphate isomerase: lpcA (EKN56_04290).
(2) D-glycero-beta-D-manno-Heptose 7-phosphate <=> D-glycero-beta-D-manno-Heptose 1,7-bisphosphate. ATP + D-glycero-beta-D-manno-Heptose 7-phosphate <=> ADP + D-glycero-beta-D-manno-Heptose 1,7-bisphosphate (R05646, EC 2.7.1.167). Catalysed by D-beta-D-heptose 7-phosphate kinase / D-beta-D-heptose 1-phosphate adenosyltransferase: hldE (EKN56_15505).
(3) D-glycero-beta-D-manno-Heptose 1,7-bisphosphate <=> D-glycero-beta-D-manno-Heptose 1-phosphate. D-glycero-beta-D-manno-Heptose 1,7-bisphosphate + H2O <=> D-glycero-beta-D-manno-Heptose 1-phosphate + Orthophosphate (R05647, EC 3.1.3.82). Catalysed by D-glycero-D-manno-heptose 1,7-bisphosphate phosphatase: gmhB (EKN56_04220).
(4) D-glycero-beta-D-manno-Heptose 1-phosphate <=> ADP-D-glycero-beta-D-manno-heptose. ATP + D-glycero-beta-D-manno-Heptose 1-phosphate <=> Diphosphate + ADP-D-glycero-beta-D-manno-heptose (R05644, EC 2.7.7.70). Catalysed by D-beta-D-heptose 7-phosphate kinase / D-beta-D-heptose 1-phosphate adenosyltransferase: hldE.
(5) ADP-D-glycero-beta-D-manno-heptose <=> ADP-L-glycero-beta-D-manno-heptose (R05176, EC 5.1.3.20). Catalysed by ADP-L-glycero-D-manno-heptose 6-epimerase: EKN56_19415.

Pantothenate biosynthesis, valine/L-aspartate => pantothenate (module M00119, complete in this genome):
(1) L-Valine <=> 3-Methyl-2-oxobutanoic acid. Reaction R01214 (EKN56_00860), as in step 5 of module M00019.
(2) 3-Methyl-2-oxobutanoic acid <=> 2-Dehydropantoate. 5,10-Methylenetetrahydrofolate + 3-Methyl-2-oxobutanoic acid + H2O <=> Tetrahydrofolate + 2-Dehydropantoate (R01226, EC 2.1.2.11). Catalysed by 3-methyl-2-oxobutanoate hydroxymethyltransferase: panB (EKN56_07755).
(3) 2-Dehydropantoate <=> (R)-Pantoate. (R)-Pantoate + NADP+ <=> 2-Dehydropantoate + NADPH + H+ (R02472, EC 1.1.1.169). Catalysed by 2-dehydropantoate 2-reductase: panE (EKN56_02420).
(4) New starting compound: L-Aspartate <=> beta-Alanine. L-Aspartate <=> beta-Alanine + CO2 (R00489, EC 4.1.1.11). Catalysed by aspartate 1-decarboxylase: EKN56_07765.
(5) (R)-Pantoate + beta-Alanine <=> Pantothenate. ATP + (R)-Pantoate + beta-Alanine <=> AMP + Diphosphate + Pantothenate (R02473, EC 6.3.2.1). Catalysed by pantoate--beta-alanine ligase: EKN56_07760.

Coenzyme A biosynthesis, pantothenate => CoA (module M00120, complete in this genome):
(1) Pantothenate <=> D-4'-Phosphopantothenate. ATP + Pantothenate <=> ADP + D-4'-Phosphopantothenate (R03018, EC 2.7.1.33). Catalysed by type I pantothenate kinase: EKN56_18160.
(2) D-4'-Phosphopantothenate <=> (R)-4'-Phosphopantothenoyl-L-cysteine. CTP + D-4'-Phosphopantothenate + L-Cysteine <=> CMP + Diphosphate + (R)-4'-Phosphopantothenoyl-L-cysteine (R04231, EC 6.3.2.5). Catalysed by phosphopantothenoylcysteine decarboxylase / phosphopantothenate---cysteine ligase: coaBC (EKN56_19495).
(3) (R)-4'-Phosphopantothenoyl-L-cysteine <=> Pantetheine 4'-phosphate. (R)-4'-Phosphopantothenoyl-L-cysteine <=> Pantetheine 4'-phosphate + CO2 (R03269, EC 4.1.1.36). Catalysed by phosphopantothenoylcysteine decarboxylase / phosphopantothenate---cysteine ligase: coaBC.
(4) Pantetheine 4'-phosphate <=> Dephospho-CoA. ATP + Pantetheine 4'-phosphate <=> Diphosphate + Dephospho-CoA (R03035, EC 2.7.7.3). Catalysed by pantetheine-phosphate adenylyltransferase: EKN56_19470.
(5) Dephospho-CoA <=> CoA. ATP + Dephospho-CoA <=> ADP + CoA (R00130, EC 2.7.1.24). Catalysed by dephospho-CoA kinase: EKN56_13840.

Homoprotocatechuate degradation, homoprotocatechuate => 2-oxohept-3-enedioate (module M00533, complete in this genome):
(1) 3,4-Dihydroxyphenylacetate <=> 2-Hydroxy-5-carboxymethylmuconate semialdehyde. 3,4-Dihydroxyphenylacetate + Oxygen <=> 2-Hydroxy-5-carboxymethylmuconate semialdehyde (R03303, EC 1.13.11.15). Catalysed by 3,4-dihydroxyphenylacetate 2,3-dioxygenase: hpaD (EKN56_03320).
(2) 2-Hydroxy-5-carboxymethylmuconate semialdehyde <=> 5-Carboxymethyl-2-hydroxymuconate. 2-Hydroxy-5-carboxymethylmuconate semialdehyde + NAD+ + H2O <=> 5-Carboxymethyl-2-hydroxymuconate + NADH + H+ (R04418, EC 1.2.1.60). Catalysed by 5-carboxymethyl-2-hydroxymuconic-semialdehyde dehydrogenase: hpaE (EKN56_03325).
(3) 5-Carboxymethyl-2-hydroxymuconate <=> 5-Carboxy-2-oxohept-3-enedioate (R04379, EC 5.3.3.10). Catalysed by 5-carboxymethyl-2-hydroxymuconate isomerase: EKN56_02465, EKN56_03315.
(4) 5-Carboxy-2-oxohept-3-enedioate <=> 2-Hydroxyhepta-2,4-dienedioate. 5-Carboxy-2-oxohept-3-enedioate <=> 2-Hydroxyhepta-2,4-dienedioate + CO2 (R04380, EC 4.1.1.68). Catalysed by 5-oxopent-3-ene-1,2,5-tricarboxylate decarboxylase / 2-hydroxyhepta-2,4-diene-1,7-dioate isomerase: EKN56_03330, EKN56_03335.
(5) 2-Hydroxyhepta-2,4-dienedioate <=> 2-Oxohept-3-enedioate. 2-Oxohept-3-enedioate <=> 2-Hydroxyhepta-2,4-dienedioate (R04134, EC 5.3.3.-). Catalysed by 5-oxopent-3-ene-1,2,5-tricarboxylate decarboxylase / 2-hydroxyhepta-2,4-diene-1,7-dioate isomerase: EKN56_03330, EKN56_03335.

Ascorbate degradation, ascorbate => D-xylulose-5P (module M00550, complete in this genome):
(1) Ascorbate <=> L-Ascorbate 6-phosphate. Protein N(pi)-phospho-L-histidine + Ascorbate <=> Protein histidine + L-Ascorbate 6-phosphate (R07671, EC 2.7.1.194). Catalysed by ascorbate PTS system EIIA or EIIAB component: ulaC (EKN56_02390); ascorbate PTS system EIIB component: ulaB (EKN56_02385); ascorbate PTS system EIIC component: ulaA (EKN56_02380).
(2) L-Ascorbate 6-phosphate <=> 3-Dehydro-L-gulonate 6-phosphate. L-Ascorbate 6-phosphate + H2O <=> 3-Dehydro-L-gulonate 6-phosphate (R07677, EC 3.1.1.-). Catalysed by L-ascorbate 6-phosphate lactonase: EKN56_02375.
(3) 3-Dehydro-L-gulonate 6-phosphate <=> L-Xylulose 5-phosphate. 3-Dehydro-L-gulonate 6-phosphate + H+ <=> L-Xylulose 5-phosphate + CO2 (R07125, EC 4.1.1.85). Catalysed by 3-dehydro-L-gulonate-6-phosphate decarboxylase: EKN56_02395.
(4) L-Xylulose 5-phosphate <=> L-Ribulose 5-phosphate. L-Ribulose 5-phosphate <=> L-Xylulose 5-phosphate (R03244, EC 5.1.3.22). Catalysed by L-ribulose-5-phosphate 3-epimerase: EKN56_02400.
(5) L-Ribulose 5-phosphate <=> D-Xylulose 5-phosphate (R05850, EC 5.1.3.4). Catalysed by L-ribulose-5-phosphate 4-epimerase: EKN56_02405, araD (EKN56_04605).

Galactonate degradation, De Ley-Doudoroff pathway, galactonate => glycerate-3P (module M00552, complete in this genome):
(1) D-Galactonate <=> 2-Dehydro-3-deoxy-D-galactonate. D-Galactonate <=> 2-Dehydro-3-deoxy-D-galactonate + H2O (R03033, EC 4.2.1.6). Catalysed by galactonate dehydratase: dgoD (EKN56_00210).
(2) 2-Dehydro-3-deoxy-D-galactonate <=> 2-Dehydro-3-deoxy-6-phospho-D-galactonate. ATP + 2-Dehydro-3-deoxy-D-galactonate <=> ADP + 2-Dehydro-3-deoxy-6-phospho-D-galactonate (R03387, EC 2.7.1.58). Catalysed by 2-dehydro-3-deoxygalactonokinase: EKN56_00200, EKN56_20110.
(3) 2-Dehydro-3-deoxy-6-phospho-D-galactonate <=> D-Glyceraldehyde 3-phosphate. 2-Dehydro-3-deoxy-6-phospho-D-galactonate <=> Pyruvate + D-Glyceraldehyde 3-phosphate (R01064, EC 4.1.2.21). Catalysed by 2-dehydro-3-deoxyphosphogalactonate aldolase: EKN56_00205, EKN56_20115.
(4) D-Glyceraldehyde 3-phosphate <=> 3-Phospho-D-glyceroyl phosphate. Reaction R01061 (gapA), as in step 5 of module M00003.
(5) 3-Phospho-D-glyceroyl phosphate <=> 3-Phospho-D-glycerate. Reaction R01512 (EKN56_02800), as in step 4 of module M00003.

Galacturonate degradation, bacteria, galacturonate => pyruvate + glyceraldehyde-3P (module M00631, complete in this genome):
(1) D-Galacturonate <=> D-Tagaturonate (R01983, EC 5.3.1.12). Catalysed by glucuronate isomerase: uxaC.
(2) D-Tagaturonate <=> D-Altronate. D-Altronate + NAD+ <=> D-Tagaturonate + NADH + H+ (R02555, EC 1.1.1.58). Catalysed by tagaturonate reductase: EKN56_03650.
(3) D-Altronate <=> 2-Dehydro-3-deoxy-D-gluconate. D-Altronate <=> 2-Dehydro-3-deoxy-D-gluconate + H2O (R01540, EC 4.2.1.7). Catalysed by altronate hydrolase: EKN56_03655.
(4) 2-Dehydro-3-deoxy-D-gluconate <=> 2-Dehydro-3-deoxy-6-phospho-D-gluconate. Reaction R01541 (EKN56_00490, EKN56_19270), as in step 4 of module M00061.
(5) 2-Dehydro-3-deoxy-6-phospho-D-gluconate <=> Pyruvate + D-Glyceraldehyde 3-phosphate. Reaction R05605 (EKN56_08850, EKN56_11335), as in step 5 of module M00061.

Molybdenum cofactor biosynthesis, GTP => molybdenum cofactor (module M00880, complete in this genome):
(1) GTP <=> (8S)-3',8-Cyclo-7,8-dihydroguanosine 5'-triphosphate. GTP + S-Adenosyl-L-methionine + Reduced acceptor <=> (8S)-3',8-Cyclo-7,8-dihydroguanosine 5'-triphosphate + 5'-Deoxyadenosine + L-Methionine + Acceptor (R09394, EC 4.1.99.22). Catalysed by GTP 3',8-cyclase: moaA (EKN56_10185).
(2) (8S)-3',8-Cyclo-7,8-dihydroguanosine 5'-triphosphate <=> Precursor Z. (8S)-3',8-Cyclo-7,8-dihydroguanosine 5'-triphosphate + H2O <=> Precursor Z + Diphosphate (R11372, EC 4.6.1.17). Catalysed by cyclic pyranopterin monophosphate synthase: moaC (EKN56_10175).
(3) Precursor Z <=> Molybdopterin. Precursor Z + 2 Thiocarboxy-[sulfur-carrier protein] <=> Molybdopterin + 2 Sulfur-carrier protein (R09395, EC 2.8.1.12). Catalysed by molybdopterin synthase catalytic subunit: moaE (EKN56_10165).
(4) Molybdopterin <=> Adenylated molybdopterin. ATP + Molybdopterin <=> Diphosphate + Adenylated molybdopterin (R09726, EC 2.7.7.75). Catalysed by molybdopterin adenylyltransferase: moaB (EKN56_10180); molybdopterin adenylyltransferase: EKN56_14245.
(5) Adenylated molybdopterin <=> Molybdoenzyme molybdenum cofactor. Adenylated molybdopterin + Molybdate <=> Molybdoenzyme molybdenum cofactor + AMP + H2O (R09735, EC 2.10.1.1). Catalysed by molybdopterin molybdotransferase: moeA (EKN56_09930).

Adenine ribonucleotide biosynthesis, IMP => ADP,ATP (module M00049, complete in this genome):
(1) IMP <=> N6-(1,2-Dicarboxyethyl)-AMP. GTP + IMP + L-Aspartate <=> GDP + Orthophosphate + N6-(1,2-Dicarboxyethyl)-AMP (R01135, EC 6.3.4.4). Catalysed by adenylosuccinate synthase: EKN56_01665.
(2) N6-(1,2-Dicarboxyethyl)-AMP <=> AMP. N6-(1,2-Dicarboxyethyl)-AMP <=> Fumarate + AMP (R01083, EC 4.3.2.2). Catalysed by adenylosuccinate lyase: EKN56_06815.
(3) AMP <=> ADP. ATP + AMP <=> 2 ADP (R00127, EC 2.7.4.3). Catalysed by adenylate kinase: EKN56_11400.
(4) ADP <=> ATP. ATP + NDP <=> ADP + Nucleoside triphosphate (R00331, EC 2.7.4.6). Catalysed by nucleoside-diphosphate kinase: EKN56_17620.

Polyamine biosynthesis, arginine => agmatine => putrescine => spermidine (module M00133, complete in this genome):
(1) L-Arginine <=> Agmatine. L-Arginine <=> Agmatine + CO2 (R00566, EC 4.1.1.19). Catalysed by arginine decarboxylase: EKN56_11300; arginine decarboxylase: speA (EKN56_02770).
(2) Agmatine <=> Putrescine. Agmatine + H2O <=> Putrescine + Urea (R01157, EC 3.5.3.11). Catalysed by agmatinase: speB (EKN56_02780).
(3) New starting compound: S-Adenosyl-L-methionine <=> S-Adenosylmethioninamine. S-Adenosyl-L-methionine + H+ <=> S-Adenosylmethioninamine + CO2 (R00178, EC 4.1.1.50). Catalysed by S-adenosylmethionine decarboxylase: EKN56_17460.
(4) S-Adenosylmethioninamine + Putrescine <=> Spermidine. S-Adenosylmethioninamine + Putrescine <=> 5'-Methylthioadenosine + Spermidine (R01920, EC 2.5.1.16). Catalysed by spermidine synthase: EKN56_17455.

CMP-KDO biosynthesis, ribulose-5P => CMP-KDO (module M00063, complete in this genome):
(1) D-Ribulose 5-phosphate <=> D-Arabinose 5-phosphate. D-Arabinose 5-phosphate <=> D-Ribulose 5-phosphate (R01530, EC 5.3.1.13). Catalysed by arabinose-5-phosphate isomerase: kdsD (EKN56_16185).
(2) D-Arabinose 5-phosphate <=> 3-Deoxy-D-manno-octulosonate 8-phosphate. 3-Deoxy-D-manno-octulosonate 8-phosphate + Orthophosphate <=> Phosphoenolpyruvate + D-Arabinose 5-phosphate + H2O (R03254, EC 2.5.1.55). Catalysed by 2-dehydro-3-deoxyphosphooctonate aldolase (KDO 8-P synthase): kdsA (EKN56_09230).
(3) 3-Deoxy-D-manno-octulosonate 8-phosphate <=> 3-Deoxy-D-manno-octulosonate. 3-Deoxy-D-manno-octulosonate 8-phosphate + H2O <=> 3-Deoxy-D-manno-octulosonate + Orthophosphate (R03350, EC 3.1.3.45). Catalysed by 3-deoxy-D-manno-octulosonate 8-phosphate phosphatase (KDO 8-P phosphatase): kdsC (EKN56_16190).
(4) 3-Deoxy-D-manno-octulosonate <=> CMP-3-deoxy-D-manno-octulosonate. CTP + 3-Deoxy-D-manno-octulosonate <=> Diphosphate + CMP-3-deoxy-D-manno-octulosonate (R03351, EC 2.7.7.38). Catalysed by 3-deoxy-manno-octulosonate cytidylyltransferase (CMP-KDO synthetase): EKN56_05020.

C1-unit interconversion, prokaryotes (module M00140, complete in this genome):
(1) Tetrahydrofolate <=> 5,10-Methylenetetrahydrofolate. 5,10-Methylenetetrahydrofolate + Glycine + H2O <=> Tetrahydrofolate + L-Serine (R00945, EC 2.1.2.1). Catalysed by glycine hydroxymethyltransferase: EKN56_17720.
(2) 5,10-Methylenetetrahydrofolate <=> 5,10-Methenyltetrahydrofolate. 5,10-Methylenetetrahydrofolate + NADP+ <=> 5,10-Methenyltetrahydrofolate + NADPH (R01220, EC 1.5.1.5). Catalysed by methylenetetrahydrofolate dehydrogenase (NADP+) / methenyltetrahydrofolate cyclohydrolase: folD (EKN56_11155).
(3) 5,10-Methenyltetrahydrofolate <=> 10-Formyltetrahydrofolate. 5,10-Methenyltetrahydrofolate + H2O <=> 10-Formyltetrahydrofolate + H+ (R01655, EC 3.5.4.9). Catalysed by methylenetetrahydrofolate dehydrogenase (NADP+) / methenyltetrahydrofolate cyclohydrolase: folD.
(4) 10-Formyltetrahydrofolate <=> Tetrahydrofolate. Tetrahydrofolate + Formate + ATP <=> ADP + Orthophosphate + 10-Formyltetrahydrofolate (R00943, EC 6.3.4.3). Catalysed by formate--tetrahydrofolate ligase: EKN56_08415.

Assimilatory sulfate reduction, sulfate => H2S (module M00176, complete in this genome):
(1) Sulfate <=> Adenylyl sulfate. ATP + Sulfate <=> Diphosphate + Adenylyl sulfate (R00529, EC 2.7.7.4). Catalysed by sulfate adenylyltransferase subunit 1: cysN (EKN56_11280); sulfate adenylyltransferase subunit 2: cysD (EKN56_11285).
(2) Adenylyl sulfate <=> 3'-Phosphoadenylyl sulfate. ATP + Adenylyl sulfate <=> ADP + 3'-Phosphoadenylyl sulfate (R00509, EC 2.7.1.25). Catalysed by adenylylsulfate kinase: cysC (EKN56_11275).
(3) 3'-Phosphoadenylyl sulfate <=> Sulfite. Thioredoxin + 3'-Phosphoadenylyl sulfate <=> Thioredoxin disulfide + Sulfite + Adenosine 3',5'-bisphosphate (R02021, EC 1.8.4.8). Catalysed by phosphoadenosine phosphosulfate reductase: EKN56_11310.
(4) Sulfite <=> Hydrogen sulfide. Hydrogen sulfide + 3 NADP+ + 3 H2O <=> Sulfite + 3 NADPH + 3 H+ (R00858, EC 1.8.1.2). Catalysed by sulfite reductase (NADPH) flavoprotein alpha-component: EKN56_11320; sulfite reductase (NADPH) hemoprotein beta-component: cysI (EKN56_11315).

Glycine cleavage system (module M00621, complete in this genome):
(1) Glycine + Lipoylprotein <=> [Protein]-S8-aminomethyldihydrolipoyllysine + CO2 (R03425, EC 1.4.4.2). Catalysed by glycine cleavage system P protein (glycine dehydrogenase): gcvP (EKN56_02890).
(2) [Protein]-S8-aminomethyldihydrolipoyllysine + Tetrahydrofolate <=> Dihydrolipoylprotein + 5,10-Methylenetetrahydrofolate + Ammonia (R04125, EC 2.1.2.10). Catalysed by glycine cleavage system T protein (aminomethyltransferase): gcvT (EKN56_02880).
(3) Dihydrolipoylprotein <=> Lipoylprotein. Dihydrolipoylprotein + NAD+ <=> Lipoylprotein + NADH + H+ (R03815, EC 1.8.1.4). Catalysed by dihydrolipoyl dehydrogenase: EKN56_00760, lpdA.
(4) From the substrate of step 2: Glycine + Tetrahydrofolate <=> Ammonia + 5,10-Methylenetetrahydrofolate. Glycine + Tetrahydrofolate + NAD+ <=> 5,10-Methylenetetrahydrofolate + Ammonia + CO2 + NADH + H+ (R01221, EC 1.4.1.27). Catalysed by glycine cleavage system P protein (glycine dehydrogenase): gcvP; dihydrolipoyl dehydrogenase: EKN56_00760, lpdA; glycine cleavage system T protein (aminomethyltransferase): gcvT; glycine cleavage system H protein: gcvH (EKN56_02885), EKN56_11855.

Galactose degradation, Leloir pathway, galactose => alpha-D-glucose-1P (module M00632, complete in this genome):
(1) D-Galactose <=> alpha-D-Galactose (R10619, EC 5.1.3.3). Catalysed by aldose 1-epimerase: galM (EKN56_10310), EKN56_15375.
(2) alpha-D-Galactose <=> alpha-D-Galactose 1-phosphate. ATP + alpha-D-Galactose <=> ADP + alpha-D-Galactose 1-phosphate (R01092, EC 2.7.1.6). Catalysed by galactokinase: EKN56_10305.
(3) alpha-D-Galactose 1-phosphate + UDP-glucose <=> UDP-alpha-D-galactose + D-Glucose 1-phosphate. UDP-glucose + alpha-D-Galactose 1-phosphate <=> D-Glucose 1-phosphate + UDP-alpha-D-galactose (R00955, EC 2.7.7.12). Catalysed by UDPglucose--hexose-1-phosphate uridylyltransferase: galT (EKN56_10300).
(4) UDP-alpha-D-galactose <=> UDP-glucose. UDP-glucose <=> UDP-alpha-D-galactose (R00291, EC 5.1.3.2). Catalysed by UDP-glucose 4-epimerase: galE (EKN56_10295).

Leucine biosynthesis, 2-oxoisovalerate => 2-oxoisocaproate (module M00432, complete in this genome):
(1) 3-Methyl-2-oxobutanoic acid + Acetyl-CoA <=> alpha-Isopropylmalate. alpha-Isopropylmalate + CoA <=> Acetyl-CoA + 3-Methyl-2-oxobutanoic acid + H2O (R01213, EC 2.3.3.13). Catalysed by 2-isopropylmalate synthase: EKN56_13985.
(2) alpha-Isopropylmalate => (2R,3S)-3-Isopropylmalate. alpha-Isopropylmalate <=> 2-Isopropylmaleate + H2O (R03968, EC 4.2.1.33). Catalysed by 3-isopropylmalate/(R)-2-methylmalate dehydratase large subunit: leuC (EKN56_13995), leuC (EKN56_19890); 3-isopropylmalate/(R)-2-methylmalate dehydratase small subunit: leuD (EKN56_14000), leuD (EKN56_19895). Then: (2R,3S)-3-Isopropylmalate <=> 2-Isopropylmaleate + H2O (R04001, EC 4.2.1.33). Catalysed by 3-isopropylmalate/(R)-2-methylmalate dehydratase large subunit: leuC; 3-isopropylmalate/(R)-2-methylmalate dehydratase small subunit: leuD.
(3) (2R,3S)-3-Isopropylmalate <=> 4-Methyl-2-oxopentanoate. (2R,3S)-3-Isopropylmalate + NAD+ <=> (2S)-2-Isopropyl-3-oxosuccinate + NADH + H+ (R04426, EC 1.1.1.85). Catalysed by 3-isopropylmalate dehydrogenase: leuB (EKN56_13990). Then: 4-Methyl-2-oxopentanoate + CO2 <=> (2S)-2-Isopropyl-3-oxosuccinate (R01652). Non-enzymatic.

Fatty acid biosynthesis, initiation (module M00082, complete in this genome):
(1) Acetyl-CoA <=> Malonyl-CoA. ATP + Acetyl-CoA + HCO3- <=> ADP + Orthophosphate + Malonyl-CoA (R00742, EC 6.4.1.2). Catalysed by acetyl-CoA carboxylase, biotin carboxylase subunit: accC (EKN56_16405); acetyl-CoA carboxylase carboxyl transferase subunit alpha: accA (EKN56_04125); acetyl-CoA carboxylase carboxyl transferase subunit beta: accD (EKN56_06175); acetyl-CoA carboxylase biotin carboxyl carrier protein: accB (EKN56_16400).
(2) Malonyl-CoA <=> Malonyl-[acyl-carrier protein]. Malonyl-CoA + Acyl-carrier protein <=> CoA + Malonyl-[acyl-carrier protein] (R01626, EC 2.3.1.39). Catalysed by [acyl-carrier-protein] S-malonyltransferase: fabD (EKN56_08600).
(3) From the substrate of step 1: Acetyl-CoA <=> Acetyl-[acyl-carrier protein]. Reaction R01624. No gene is listed for this step.
(4) Acetyl-[acyl-carrier protein] + Malonyl-[acyl-carrier protein] <=> Acetoacetyl-[acp]. Reaction R04355 (EKN56_11625, EKN56_11815, EKN56_20535, fabF, EKN56_20520), as in step 1 of module M00083.
- Alternative to steps 3-4: Acetyl-CoA + Malonyl-[acyl-carrier protein] <=> Acetoacetyl-[acp]. Acetyl-CoA + Malonyl-[acyl-carrier protein] <=> Acetoacetyl-[acp] + CoA + CO2 (R10707, EC 2.3.1.180). Catalysed by 3-oxoacyl-[acyl-carrier-protein] synthase III: EKN56_08605.

Pyruvate oxidation, pyruvate => acetyl-CoA (module M00307, complete in this genome):
(1) Pyruvate + Thiamin diphosphate => 2-(alpha-Hydroxyethyl)thiamine diphosphate. Pyruvate + Thiamin diphosphate <=> 2-(alpha-Hydroxyethyl)thiamine diphosphate + CO2 (R00014, EC 1.2.4.1, 2.2.1.6). Catalysed by pyruvate dehydrogenase E1 component: aceE (EKN56_13775); acetolactate synthase I/II/III large subunit: EKN56_00850, ilvB, ilvI; acetolactate synthase I/III small subunit: ilvN; acetolactate synthase II small subunit: ilvM.
(2) 2-(alpha-Hydroxyethyl)thiamine diphosphate + Enzyme N6-(lipoyl)lysine <=> [Dihydrolipoyllysine-residue acetyltransferase] S-acetyldihydrolipoyllysine + Thiamin diphosphate (R03270, EC 1.2.4.1). Catalysed by pyruvate dehydrogenase E1 component: aceE.
(3) [Dihydrolipoyllysine-residue acetyltransferase] S-acetyldihydrolipoyllysine => Acetyl-CoA + Enzyme N6-(dihydrolipoyl)lysine. Acetyl-CoA + Enzyme N6-(dihydrolipoyl)lysine <=> CoA + [Dihydrolipoyllysine-residue acetyltransferase] S-acetyldihydrolipoyllysine (R02569, EC 2.3.1.12). Catalysed by pyruvate dehydrogenase E2 component (dihydrolipoyllysine-residue acetyltransferase): EKN56_13770.
- Alternative to steps 1-3: Pyruvate <=> Acetyl-CoA. Pyruvate + CoA + NAD+ <=> Acetyl-CoA + CO2 + NADH + H+ (R00209, EC 1.2.1.104). Catalysed by pyruvate dehydrogenase E1 component: aceE; dihydrolipoyl dehydrogenase: EKN56_00760, lpdA; pyruvate dehydrogenase E2 component (dihydrolipoyllysine-residue acetyltransferase): EKN56_13770. Alternatively: 2 Reduced ferredoxin + Acetyl-CoA + CO2 + 2 H+ <=> 2 Oxidized ferredoxin + Pyruvate + CoA (R01196, EC 1.2.7.1). Catalysed by pyruvate-ferredoxin/flavodoxin oxidoreductase: nifJ (EKN56_07445). Alternatively: Pyruvate + CoA + Oxidized flavodoxin <=> Acetyl-CoA + CO2 + Reduced flavodoxin (R10866, EC 1.2.8.1). Catalysed by pyruvate-ferredoxin/flavodoxin oxidoreductase: nifJ.
(4) Enzyme N6-(dihydrolipoyl)lysine <=> Enzyme N6-(lipoyl)lysine. Reaction R07618 (EKN56_00760, lpdA), as in step 6 of module M00009.

dTDP-L-Rha biosynthesis, Glc-1P => dTDP-L-Rha (module M00793, complete in this genome):
(1) D-Glucose 1-phosphate <=> dTDP-glucose. dTTP + D-Glucose 1-phosphate <=> Diphosphate + dTDP-glucose (R02328, EC 2.7.7.24). Catalysed by glucose-1-phosphate thymidylyltransferase: rfbA (EKN56_00945).
(2) dTDP-glucose <=> dTDP-4-oxo-6-deoxy-D-glucose. dTDP-glucose <=> dTDP-4-oxo-6-deoxy-D-glucose + H2O (R06513, EC 4.2.1.46). Catalysed by dTDP-glucose 4,6-dehydratase: rffG (EKN56_00940).
(3) dTDP-4-oxo-6-deoxy-D-glucose <=> dTDP-4-dehydro-beta-L-rhamnose (R06514, EC 5.1.3.13). Catalysed by dTDP-4-dehydrorhamnose 3,5-epimerase: rfbC (EKN56_16960).
(4) dTDP-4-dehydro-beta-L-rhamnose <=> dTDP-L-rhamnose. dTDP-L-rhamnose + NADP+ <=> dTDP-4-dehydro-beta-L-rhamnose + NADPH + H+ (R02777, EC 1.1.1.133). Catalysed by dTDP-4-dehydrorhamnose reductase: EKN56_16980.

Glycogen biosynthesis, glucose-1P => glycogen/starch (module M00854, complete in this genome):
(1) D-Glucose 1-phosphate <=> UDP-glucose. UTP + D-Glucose 1-phosphate <=> Diphosphate + UDP-glucose (R00289, EC 2.7.7.9). Catalysed by UTP--glucose-1-phosphate uridylyltransferase: galU (EKN56_06520).
(2) UDP-glucose <=> Amylose. Reaction R00292. No gene is listed for this step.
(3) From the substrate of step 1: D-Glucose 1-phosphate <=> ADP-glucose. ATP + D-Glucose 1-phosphate <=> Diphosphate + ADP-glucose (R00948, EC 2.7.7.27). Catalysed by glucose-1-phosphate adenylyltransferase: glgC (EKN56_10070).
(4) ADP-glucose <=> Amylose. ADP-glucose + Amylose <=> ADP + Amylose (R02421, EC 2.4.1.21). Catalysed by starch synthase: glgA (EKN56_10075).
(5) Amylose <=> Starch (R02110, EC 2.4.1.18). Catalysed by 1,4-alpha-glucan branching enzyme: glgB (EKN56_10060).

Lipoic acid biosynthesis, plants and bacteria, octanoyl-ACP => dihydrolipoyl-E2/H (module M00881, complete in this genome):
(1) Octanoyl-[acp] <=> [Lipoyl-carrier protein E2]-N6-octanoyl-L-lysine. Octanoyl-[acp] + Lipoyl-carrier protein E2 <=> [Lipoyl-carrier protein E2]-N6-octanoyl-L-lysine + Acyl-carrier protein (R12427, EC 2.3.1.181). Catalysed by lipoyl(octanoyl) transferase: lipB (EKN56_10990).
(2) [Lipoyl-carrier protein E2]-N6-octanoyl-L-lysine <=> Enzyme N6-(dihydrolipoyl)lysine. [Lipoyl-carrier protein E2]-N6-octanoyl-L-lysine + [Fe-S] cluster scaffold protein carrying a [4Fe-4S]2+ cluster + 2 S-Adenosyl-L-methionine + 2 Reduced [2Fe-2S] ferredoxin + 8 H+ <=> Enzyme N6-(dihydrolipoyl)lysine + [Fe-S] cluster scaffold protein + 2 Hydrogen sulfide + 4 Fe2+ + 2 L-Methionine + 2 5'-Deoxyadenosine + 2 Oxidized [2Fe-2S] ferredoxin (R12423, EC 2.8.1.8). Catalysed by lipoyl synthase: lipA (EKN56_10995).
(3) From the substrate of step 1: Octanoyl-[acp] <=> [Glycine cleavage system H]-N6-octanoyl-L-lysine. Octanoyl-[acp] + Glycine cleavage system H <=> [Glycine cleavage system H]-N6-octanoyl-L-lysine + Acyl-carrier protein (R12428, EC 2.3.1.181). Catalysed by lipoyl(octanoyl) transferase: lipB.
(4) [Glycine cleavage system H]-N6-octanoyl-L-lysine <=> Dihydrolipoylprotein. [Glycine cleavage system H]-N6-octanoyl-L-lysine + [Fe-S] cluster scaffold protein carrying a [4Fe-4S]2+ cluster + 2 S-Adenosyl-L-methionine + 2 Reduced [2Fe-2S] ferredoxin + 8 H+ <=> Dihydrolipoylprotein + [Fe-S] cluster scaffold protein + 2 Hydrogen sulfide + 4 Fe2+ + 2 L-Methionine + 2 5'-Deoxyadenosine + 2 Oxidized [2Fe-2S] ferredoxin (R12424, EC 2.8.1.8). Catalysed by lipoyl synthase: lipA.

Thiamine salvage pathway, HMP/HET => TMP (module M00899, complete in this genome):
(1) 5-(2-Hydroxyethyl)-4-methylthiazole <=> 4-Methyl-5-(2-phosphooxyethyl)thiazole. ATP + 5-(2-Hydroxyethyl)-4-methylthiazole <=> ADP + 4-Methyl-5-(2-phosphooxyethyl)thiazole (R04448, EC 2.7.1.50). Catalysed by hydroxyethylthiazole kinase: EKN56_17300.
(2) New starting compound: 4-Amino-5-hydroxymethyl-2-methylpyrimidine <=> 4-Amino-2-methyl-5-(phosphooxymethyl)pyrimidine. ATP + 4-Amino-5-hydroxymethyl-2-methylpyrimidine <=> ADP + 4-Amino-2-methyl-5-(phosphooxymethyl)pyrimidine (R03471, EC 2.7.1.49). Catalysed by hydroxymethylpyrimidine/phosphomethylpyrimidine kinase: thiD (EKN56_17295).
(3) 4-Amino-2-methyl-5-(phosphooxymethyl)pyrimidine <=> 4-Amino-5-hydroxymethyl-2-methylpyrimidine diphosphate. ATP + 4-Amino-2-methyl-5-(phosphooxymethyl)pyrimidine <=> ADP + 4-Amino-5-hydroxymethyl-2-methylpyrimidine diphosphate (R04509, EC 2.7.4.7). Catalysed by hydroxymethylpyrimidine/phosphomethylpyrimidine kinase: thiD.
(4) 4-Amino-5-hydroxymethyl-2-methylpyrimidine diphosphate + 4-Methyl-5-(2-phosphooxyethyl)thiazole <=> Thiamin monophosphate. 4-Amino-5-hydroxymethyl-2-methylpyrimidine diphosphate + 4-Methyl-5-(2-phosphooxyethyl)thiazole <=> Diphosphate + Thiamin monophosphate (R03223, EC 2.5.1.3). Catalysed by thiamine-phosphate pyrophosphorylase: EKN56_17895.

dTDP-D-Fuc4NAc biosynthesis, Glc-1P => dTDP-D-Fuc4NAc (module M01025, complete in this genome):
(1) D-Glucose 1-phosphate <=> dTDP-glucose. Reaction R02328 (rfbA), as in step 1 of module M00793.
(2) dTDP-glucose <=> dTDP-4-oxo-6-deoxy-D-glucose. Reaction R06513 (rffG), as in step 2 of module M00793.
(3) dTDP-4-oxo-6-deoxy-D-glucose <=> dTDP-4-amino-4,6-dideoxy-D-galactose. dTDP-4-amino-4,6-dideoxy-D-galactose + 2-Oxoglutarate <=> dTDP-4-oxo-6-deoxy-D-glucose + L-Glutamate (R04438, EC 2.6.1.59). Catalysed by dTDP-4-amino-4,6-dideoxygalactose transaminase: rffA (EKN56_00955).
(4) dTDP-4-amino-4,6-dideoxy-D-galactose <=> dTDP-4-acetamido-4,6-dideoxy-alpha-D-galactose. Acetyl-CoA + dTDP-4-amino-4,6-dideoxy-D-galactose <=> CoA + dTDP-4-acetamido-4,6-dideoxy-alpha-D-galactose (R10142, EC 2.3.1.210). Catalysed by dTDP-4-amino-4,6-dideoxy-D-galactose acyltransferase: rffC (EKN56_00950).

Serine biosynthesis, glycerate-3P => serine (module M00020, complete in this genome):
(1) 3-Phospho-D-glycerate <=> 3-Phosphonooxypyruvate. 3-Phospho-D-glycerate + NAD+ <=> 3-Phosphonooxypyruvate + NADH + H+ (R01513, EC 1.1.1.95). Catalysed by D-3-phosphoglycerate dehydrogenase / 2-oxoglutarate reductase: EKN56_02830.
(2) 3-Phosphonooxypyruvate <=> O-Phospho-L-serine. O-Phospho-L-serine + 2-Oxoglutarate <=> 3-Phosphonooxypyruvate + L-Glutamate (R04173, EC 2.6.1.52). Catalysed by phosphoserine aminotransferase: serC.
(3) O-Phospho-L-serine <=> L-Serine. O-Phospho-L-serine + H2O <=> L-Serine + Orthophosphate (R00582, EC 3.1.3.3). Catalysed by phosphoserine phosphatase: EKN56_14395.

Phenylalanine biosynthesis, chorismate => phenylpyruvate => phenylalanine (module M00024, complete in this genome):
(1) Chorismate <=> Prephenate (R01715, EC 5.4.99.5). Catalysed by chorismate mutase / prephenate dehydratase: pheA (EKN56_17340); chorismate mutase / prephenate dehydrogenase: tyrA (EKN56_17465).
(2) Prephenate <=> Phenylpyruvate. Prephenate <=> Phenylpyruvate + H2O + CO2 (R01373, EC 4.2.1.51, 4.2.1.91). Catalysed by cyclohexadienyl dehydratase: EKN56_17810; chorismate mutase / prephenate dehydratase: pheA.
(3) Phenylpyruvate <=> L-Phenylalanine. L-Phenylalanine + 2-Oxoglutarate <=> Phenylpyruvate + L-Glutamate (R00694, EC 2.6.1.1, 2.6.1.57, 2.6.1.9). Catalysed by aspartate aminotransferase: EKN56_04975; histidinol-phosphate aminotransferase: EKN56_09840, EKN56_16760; aromatic-amino-acid transaminase: EKN56_09725.

Tyrosine biosynthesis, chorismate => HPP => tyrosine (module M00025, complete in this genome):
(1) Chorismate <=> Prephenate. Reaction R01715 (pheA, tyrA), as in step 1 of module M00024.
(2) Prephenate <=> 3-(4-Hydroxyphenyl)pyruvate. Prephenate + NAD+ <=> 3-(4-Hydroxyphenyl)pyruvate + CO2 + NADH + H+ (R01728, EC 1.3.1.12). Catalysed by chorismate mutase / prephenate dehydrogenase: tyrA.
(3) 3-(4-Hydroxyphenyl)pyruvate <=> L-Tyrosine. L-Tyrosine + 2-Oxoglutarate <=> 3-(4-Hydroxyphenyl)pyruvate + L-Glutamate (R00734, EC 2.6.1.1, 2.6.1.57, 2.6.1.9). Catalysed by aspartate aminotransferase: EKN56_04975; histidinol-phosphate aminotransferase: EKN56_09840, EKN56_16760; aromatic-amino-acid transaminase: EKN56_09725.

Proline biosynthesis, glutamate => proline (module M00015, complete in this genome):
(1) L-Glutamate <=> L-Glutamyl 5-phosphate. ATP + L-Glutamate <=> ADP + L-Glutamyl 5-phosphate (R00239, EC 2.7.2.11). Catalysed by glutamate 5-kinase: EKN56_04380.
(2) L-Glutamyl 5-phosphate <=> L-Glutamate 5-semialdehyde. L-Glutamate 5-semialdehyde + Orthophosphate + NADP+ <=> L-Glutamyl 5-phosphate + NADPH + H+ (R03313, EC 1.2.1.41). Catalysed by glutamate-5-semialdehyde dehydrogenase: proA (EKN56_04385).
(3) L-Glutamate 5-semialdehyde <=> (S)-1-Pyrroline-5-carboxylate. L-Glutamate 5-semialdehyde <=> (S)-1-Pyrroline-5-carboxylate + H2O (R03314). Non-enzymatic.
(4) (S)-1-Pyrroline-5-carboxylate <=> L-Proline. L-Proline + NADP+ <=> (S)-1-Pyrroline-5-carboxylate + NADPH + H+ (R01251, EC 1.5.1.2). Catalysed by pyrroline-5-carboxylate reductase: EKN56_02720.

Phosphatidylethanolamine (PE) biosynthesis, PA => PS => PE (module M00093, complete in this genome):
(1) Phosphatidate <=> CDP-diacylglycerol. CTP + Phosphatidate <=> Diphosphate + CDP-diacylglycerol (R01799, EC 2.7.7.41). Catalysed by phosphatidate cytidylyltransferase: cdsA (EKN56_04075), EKN56_11030.
(2) CDP-diacylglycerol <=> Phosphatidylserine. CDP-diacylglycerol + L-Serine <=> CMP + Phosphatidylserine (R01800, EC 2.7.8.8). Catalysed by CDP-diacylglycerol---serine O-phosphatidyltransferase: EKN56_17805; CDP-diacylglycerol---serine O-phosphatidyltransferase: EKN56_16235.
(3) Phosphatidylserine <=> Phosphatidylethanolamine. Phosphatidylserine <=> Phosphatidylethanolamine + CO2 (R02055, EC 4.1.1.65). Catalysed by phosphatidylserine decarboxylase: psd (EKN56_01540).

Arginine biosynthesis, ornithine => arginine (module M00844, complete in this genome):
(1) Carbamoyl phosphate + L-Ornithine <=> L-Citrulline. Carbamoyl phosphate + L-Ornithine <=> Orthophosphate + L-Citrulline (R01398, EC 2.1.3.3). Catalysed by ornithine carbamoyltransferase: argF (EKN56_14465).
(2) L-Citrulline + L-Aspartate <=> N-(L-Arginino)succinate. ATP + L-Citrulline + L-Aspartate <=> AMP + Diphosphate + N-(L-Arginino)succinate (R01954, EC 6.3.4.5). Catalysed by argininosuccinate synthase: EKN56_00730.
(3) N-(L-Arginino)succinate <=> L-Arginine + Fumarate. N-(L-Arginino)succinate <=> Fumarate + L-Arginine (R01086, EC 4.3.2.1). Catalysed by argininosuccinate lyase: EKN56_00735.

Cysteine biosynthesis, serine => cysteine (module M00021, complete in this genome):
(1) L-Serine <=> O-Acetyl-L-serine. L-Serine + Acetyl-CoA <=> O-Acetyl-L-serine + CoA (R00586, EC 2.3.1.30). Catalysed by serine O-acetyltransferase: EKN56_19375.
(2) O-Acetyl-L-serine + Hydrogen sulfide <=> L-Cysteine. O-Acetyl-L-serine + Hydrogen sulfide <=> L-Cysteine + Acetate (R00897, EC 2.5.1.47). Catalysed by cysteine synthase: EKN56_11615, cysK (EKN56_17005).
